One subsystem of Lactobacillus plantarum 90sk (Tjmoutinho/Lactobacillus), a genome-scale metabolic model of Lactiplantibacillus plantarum: 3 reactions and 3 genes.
The model file names no subsystems; reactions are grouped by the subsystem or pathway that their identifiers have in BiGG, VMH, KEGG or MetaCyc, so a group may be only a fragment of its pathway.

- CTP + Ciliatine <=> PPi + H+ + CMPciliatine in the cytosol. CTP:ethanolamine-phosphate cytidylyltransferase (EC 2.7.7.14), encoded by 1590__SBML_DOTKSBML_DOT__peg_._368.
- Pyruvate + Ciliatine <=> L-Alanine + Phosphonoacetaldehyde in the cytosol. (2-Aminoethyl)phosphonate:pyruvate aminotransferase (EC 2.6.1.37), encoded by 1590__SBML_DOTKSBML_DOT__peg_._2383.
- H2O + Phosphonoacetaldehyde => Phosphate + H+ + Acetaldehyde in the cytosol. 2-Phosphonoacetaldehyde phosphonohydrolase (EC 3.11.1.1), encoded by 1590__SBML_DOTKSBML_DOT__peg_._2382.

Subsystem: Phosphonate and phosphinate metabolism